AGORA2 Escherichia coli P0304777 8: Unassigned
Organism: Escherichia coli P0304777 8
5 reactions and 3 genes.

reaction | equation | compartment | EC | gene rule | PMID
Propanoate:CoA ligase (AMP-forming) irreversible | ATP + H+ + Propionate -> Propinol adenylate + Diphosphate | cytosol | - | ECP03047778_RS21505 | -
Propinol Adenylate:Coa Ligase (AMP-Forming) Ec:6.2.1.17 Ec:6.2.1.1 | Propinol adenylate + CoA <-> AMP + H+ + Propanoyl-CoA | cytosol | 6.2.1.17 | ECP03047778_RS21505 | -
ATP:(R)-Glycerate 3-Phosphotransferase Ec:2.7.1.31 | ATP + D-glycerate -> 3-Phospho-D-glycerate + ADP + H+ | cytosol | 2.7.1.31 | ECP03047778_RS02430 | -
Isocitrate:NADP+ Oxidoreductase (Decarboxylating) Ec:1.1.1.42 | Isocitrate + NADP+ <-> oxalatosuccinate(3-) + H+ + NADPH | cytosol | 1.1.1.42 | ECP03047778_RS05880 | -
Oxalosuccinate:NADP+ Oxidoreductase (Decarboxylating) Ec:1.1.1.42 | oxalatosuccinate(3-) + H+ -> 2-Oxoglutarate + CO2 | cytosol | 1.1.1.42 | ECP03047778_RS05880 | -